# Photosynthesis - antenna proteins - Prochlorococcus marinus MIT 9515
KEGG pathway pmc00196
Organism: Prochlorococcus marinus MIT 9515 (Prokaryotes > Bacteria > Cyanobacteriota > Prochlorococcus)
Projected from a reference pathway through KEGG orthologs, so not all of it need apply to this organism.
Class: Metabolism > Energy metabolism

The chlorophyll-binding subunits of photosystems I and II are internal antenna light-harvesting proteins of oxygenic photosynthesis. The antenna proteins that exist in phycobilisomes in cyanobacteria and light-harvesting chlorophyll protein complexes in green plants act as peripheral antenna systems, enabling more efficient absorption of light energy.

Genes:
- cpeB (P9515_03391): Phycobilisome protein [K05377]
- cpeS (P9515_03401): phycoerythrin linker protein CpeS [K05382]

Related pathways:
- Photosynthesis
